Microbial metabolism in diverse environments - Candidatus Portiera aleyrodidarum TV
KEGG pathway pld01120
Organism: Candidatus Portiera aleyrodidarum TV (Prokaryotes > Bacteria > other Gammaproteobacteria > Portiera)
The steps and any description are KEGG's general ones. This genome's genes are matched to them by orthology.
Class: Pathway map

## Pentose phosphate pathway, oxidative phase, glucose-6P => ribulose-5P (module M00006, partly present)
1) beta-D-Glucose 6-phosphate <=> D-Glucono-1,5-lactone 6-phosphate. beta-D-Glucose 6-phosphate + NADP+ <=> D-Glucono-1,5-lactone 6-phosphate + NADPH + H+ (R02736, EC 1.1.1.363, 1.1.1.49). Catalysed by glucose-6-phosphate 1-dehydrogenase: zwf (PalTV_216). Alternatively: beta-D-Glucose 6-phosphate + NAD+ <=> D-Glucono-1,5-lactone 6-phosphate + NADH + H+ (R10907, EC 1.1.1.363). Catalysed by glucose-6-phosphate 1-dehydrogenase: zwf.
2) D-Glucono-1,5-lactone 6-phosphate <=> 6-Phospho-D-gluconate. Reaction R02035. No gene is listed for this step.
3) 6-Phospho-D-gluconate <=> D-Ribulose 5-phosphate. 6-Phospho-D-gluconate + NADP+ <=> D-Ribulose 5-phosphate + CO2 + NADPH + H+ (R01528, EC 1.1.1.44). Catalysed by 6-phosphogluconate dehydrogenase: gnd (PalTV_171). Alternatively: 6-Phospho-D-gluconate + NAD+ <=> D-Ribulose 5-phosphate + CO2 + NADH + H+ (R10221, EC 1.1.1.343). Catalysed by 6-phosphogluconate dehydrogenase: gnd.

## Further reactions
5,10-Methylenetetrahydrofolate <=> 5-Methyltetrahydrofolate. 5-Methyltetrahydrofolate + NAD+ <=> 5,10-Methylenetetrahydrofolate + NADH + H+ (R07168, EC 1.5.1.54). Catalysed by methylenetetrahydrofolate reductase (NADH): metF (PalTV_218).
L-Aspartate <=> 4-Phospho-L-aspartate. ATP + L-Aspartate <=> ADP + 4-Phospho-L-aspartate (R00480, EC 2.7.2.4). Catalysed by aspartate kinase: PalTV_194.
4-Phospho-L-aspartate <=> L-Aspartate 4-semialdehyde. L-Aspartate 4-semialdehyde + Orthophosphate + NADP+ <=> 4-Phospho-L-aspartate + NADPH + H+ (R02291, EC 1.2.1.11). Catalysed by aspartate-semialdehyde dehydrogenase: asd (PalTV_046).
Pyruvate <=> Acetyl-CoA. Pyruvate + CoA + NAD+ <=> Acetyl-CoA + CO2 + NADH + H+ (R00209, EC 1.2.1.104). Catalysed by pyruvate dehydrogenase E1 component: aceE (PalTV_168); dihydrolipoyl dehydrogenase: lpd (PalTV_075); pyruvate dehydrogenase E2 component (dihydrolipoyllysine-residue acetyltransferase): aceF (PalTV_167).
2-Oxoglutarate <=> Succinyl-CoA. 2-Oxoglutarate + CoA + NAD+ <=> Succinyl-CoA + CO2 + NADH + H+ (R08549, EC 1.2.1.105). Catalysed by 2-oxoglutarate dehydrogenase E1 component: sucA (PalTV_077); dihydrolipoyl dehydrogenase: lpd; 2-oxoglutarate dehydrogenase E2 component (dihydrolipoamide succinyltransferase): sucB (PalTV_076).
L-Glutamate <=> L-Glutamyl-tRNA(Glu). tRNA(Glu) + L-Glutamate + ATP <=> L-Glutamyl-tRNA(Glu) + Diphosphate + AMP (R05578, EC 6.1.1.17). Catalysed by glutamyl-tRNA synthetase: gltX (PalTV_078).
D-Ribose 5-phosphate <=> 5-Phospho-alpha-D-ribose 1-diphosphate. ATP + D-Ribose 5-phosphate <=> AMP + 5-Phospho-alpha-D-ribose 1-diphosphate (R01049, EC 2.7.6.1). Catalysed by ribose-phosphate pyrophosphokinase: prs (PalTV_233).
L-Aspartate 4-semialdehyde <=> (2S,4S)-4-Hydroxy-2,3,4,5-tetrahydrodipicolinate. L-Aspartate 4-semialdehyde + Pyruvate <=> (2S,4S)-4-Hydroxy-2,3,4,5-tetrahydrodipicolinate + H2O (R10147, EC 4.3.3.7). Catalysed by 4-hydroxy-tetrahydrodipicolinate synthase: dapA (PalTV_169).
beta-D-Glucose <=> beta-D-Glucose 6-phosphate. ATP + beta-D-Glucose <=> ADP + beta-D-Glucose 6-phosphate (R01600, EC 2.7.1.2). Catalysed by glucokinase: glk (PalTV_215).
alpha-D-Glucose <=> alpha-D-Glucose 6-phosphate. ATP + alpha-D-Glucose <=> ADP + alpha-D-Glucose 6-phosphate (R01786, EC 2.7.1.2). Catalysed by glucokinase: glk.
L-Homoserine <=> O-Phospho-L-homoserine. ATP + L-Homoserine <=> ADP + O-Phospho-L-homoserine (R01771, EC 2.7.1.39). Catalysed by homoserine kinase type II: thrB (PalTV_297).
O-Phospho-L-homoserine <=> L-Threonine. O-Phospho-L-homoserine + H2O <=> L-Threonine + Orthophosphate (R01466, EC 4.2.3.1). Catalysed by threonine synthase: thrC (PalTV_091).
L-Homoserine <=> L-Aspartate 4-semialdehyde. L-Homoserine + NAD+ <=> L-Aspartate 4-semialdehyde + NADH + H+ (R01773, EC 1.1.1.3). Catalysed by homoserine dehydrogenase: PalTV_092.
L-Homoserine <=> L-Aspartate 4-semialdehyde. L-Homoserine + NADP+ <=> L-Aspartate 4-semialdehyde + NADPH + H+ (R01775, EC 1.1.1.3). Catalysed by homoserine dehydrogenase: PalTV_092.
N-Succinyl-LL-2,6-diaminoheptanedioate <=> LL-2,6-Diaminoheptanedioate. N-Succinyl-LL-2,6-diaminoheptanedioate + H2O <=> Succinate + LL-2,6-Diaminoheptanedioate (R02734, EC 3.5.1.18). Catalysed by succinyl-diaminopimelate desuccinylase: dapE (PalTV_018).
LL-2,6-Diaminoheptanedioate <=> meso-2,6-Diaminoheptanedioate (R02735, EC 5.1.1.7). Catalysed by diaminopimelate epimerase: dapF (PalTV_292).
meso-2,6-Diaminoheptanedioate <=> L-Lysine. meso-2,6-Diaminoheptanedioate <=> L-Lysine + CO2 (R00451, EC 4.1.1.20). Catalysed by diaminopimelate decarboxylase: lysA (PalTV_293).
2,3,4,5-Tetrahydrodipicolinate <=> (2S,4S)-4-Hydroxy-2,3,4,5-tetrahydrodipicolinate. 2,3,4,5-Tetrahydrodipicolinate + NAD+ + H2O <=> (2S,4S)-4-Hydroxy-2,3,4,5-tetrahydrodipicolinate + NADH + H+ (R04198, EC 1.17.1.8). Catalysed by 4-hydroxy-tetrahydrodipicolinate reductase: dapB (PalTV_014).
2,3,4,5-Tetrahydrodipicolinate <=> (2S,4S)-4-Hydroxy-2,3,4,5-tetrahydrodipicolinate. 2,3,4,5-Tetrahydrodipicolinate + NADP+ + H2O <=> (2S,4S)-4-Hydroxy-2,3,4,5-tetrahydrodipicolinate + NADPH + H+ (R04199, EC 1.17.1.8). Catalysed by 4-hydroxy-tetrahydrodipicolinate reductase: dapB.
2,3,4,5-Tetrahydrodipicolinate <=> N-Succinyl-2-L-amino-6-oxoheptanedioate. Succinyl-CoA + 2,3,4,5-Tetrahydrodipicolinate + H2O <=> CoA + N-Succinyl-2-L-amino-6-oxoheptanedioate (R04365, EC 2.3.1.117). Catalysed by 2,3,4,5-tetrahydropyridine-2,6-dicarboxylate N-succinyltransferase: dapD (PalTV_019).
N-Succinyl-LL-2,6-diaminoheptanedioate <=> N-Succinyl-2-L-amino-6-oxoheptanedioate. N-Succinyl-LL-2,6-diaminoheptanedioate + 2-Oxoglutarate <=> N-Succinyl-2-L-amino-6-oxoheptanedioate + L-Glutamate (R04475, EC 2.6.1.17). Catalysed by acetylornithine/N-succinyldiaminopimelate aminotransferase: argD (PalTV_067).
